A KEGG organism pathway
Organism: Williamsia herbipolensis (Prokaryotes > Bacteria > Actinomycetota > Williamsia) (part 4 of 8)
Genes are placed on KEGG's reference pathway by orthology. The organism may not use every step.

[Reaction sequence 48]
3. (R)-Methylmalonyl-CoA <=> Succinyl-CoA (R00833, EC 5.4.99.2). Catalysed by methylmalonyl-CoA mutase: OG579_02200, scpA (OG579_02205).

[Reaction sequence 49]
1. Phosphatidate <=> CDP-diacylglycerol. CTP + Phosphatidate <=> Diphosphate + CDP-diacylglycerol (R01799, EC 2.7.7.41). Catalysed by phosphatidate cytidylyltransferase: OG579_00755.
2. CDP-diacylglycerol <=> Phosphatidylserine. CDP-diacylglycerol + L-Serine <=> CMP + Phosphatidylserine (R01800, EC 2.7.8.8). Catalysed by CDP-diacylglycerol---serine O-phosphatidyltransferase: OG579_16385.
3. Phosphatidylserine <=> Phosphatidylethanolamine. Phosphatidylserine <=> Phosphatidylethanolamine + CO2 (R02055, EC 4.1.1.65). Catalysed by phosphatidylserine decarboxylase: OG579_16390, OG579_19870.

[Reaction sequence 50]
1. Carbamoyl phosphate + L-Ornithine <=> L-Citrulline. Carbamoyl phosphate + L-Ornithine <=> Orthophosphate + L-Citrulline (R01398, EC 2.1.3.3). Catalysed by ornithine carbamoyltransferase: argF (OG579_03610).
2. L-Citrulline + L-Aspartate <=> N-(L-Arginino)succinate. ATP + L-Citrulline + L-Aspartate <=> AMP + Diphosphate + N-(L-Arginino)succinate (R01954, EC 6.3.4.5). Catalysed by argininosuccinate synthase: OG579_03600.
3. N-(L-Arginino)succinate <=> L-Arginine + Fumarate. N-(L-Arginino)succinate <=> Fumarate + L-Arginine (R01086, EC 4.3.2.1). Catalysed by argininosuccinate lyase: argH (OG579_03595).

[Reaction sequence 51]
1. D-Fructose 6-phosphate <=> D-Mannose 6-phosphate. D-Mannose 6-phosphate <=> D-Fructose 6-phosphate (R00772, EC 5.3.1.8). Catalysed by mannose-6-phosphate isomerase: manA (OG579_05850).
2. D-Mannose 6-phosphate <=> D-Mannose 1-phosphate (R01818, EC 5.4.2.8). Catalysed by phosphomannomutase: OG579_05860, OG579_21305.
3. D-Mannose 1-phosphate <=> GDP-mannose. GTP + D-Mannose 1-phosphate <=> Diphosphate + GDP-mannose (R00885, EC 2.7.7.13). Catalysed by mannose-1-phosphate guanylyltransferase: OG579_21585.

[Reaction sequence 52]
1. L-Serine <=> O-Acetyl-L-serine. L-Serine + Acetyl-CoA <=> O-Acetyl-L-serine + CoA (R00586, EC 2.3.1.30). Catalysed by serine O-acetyltransferase: OG579_02785.
2. O-Acetyl-L-serine + Hydrogen sulfide <=> L-Cysteine. O-Acetyl-L-serine + Hydrogen sulfide <=> L-Cysteine + Acetate (R00897, EC 2.5.1.47). Catalysed by cysteine synthase: OG579_08645.

[Reaction sequence 53]
1. Acetyl-CoA <=> Acetyl phosphate. Acetyl-CoA + Orthophosphate <=> CoA + Acetyl phosphate (R00230, EC 2.3.1.8). Catalysed by phosphate acetyltransferase: pta (OG579_16045).
2. Acetyl phosphate <=> Acetate. ATP + Acetate <=> ADP + Acetyl phosphate (R00315, EC 2.7.2.1). Catalysed by acetate kinase: OG579_16050.

[Reaction sequence 54]
1. GDP-mannose <=> GDP-4-dehydro-6-deoxy-D-mannose. GDP-mannose <=> GDP-4-dehydro-6-deoxy-D-mannose + H2O (R00888, EC 4.2.1.47). Catalysed by GDPmannose 4,6-dehydratase: OG579_04940, OG579_04945.
2. GDP-4-dehydro-6-deoxy-D-mannose <=> GDP-L-fucose. GDP-L-fucose + NADP+ <=> GDP-4-dehydro-6-deoxy-D-mannose + NADPH + H+ (R05692, EC 1.1.1.271). Catalysed by GDP-L-fucose synthase: OG579_08395.

[Reaction sequence 55 (genes listed for only part of it)]
1. Acetyl-CoA <=> Malonyl-CoA. Reaction R00742 (OG579_06865, OG579_21395, OG579_04825), as in step 1 of reaction sequence 11.
2. Malonyl-CoA + Acyl-carrier protein <=> Malonyl-[acyl-carrier protein]. Reaction R01626 (OG579_04810, OG579_09655, OG579_00225), as in step 2 of reaction sequence 11.
3. Long-chain acyl-CoA + Malonyl-[acyl-carrier protein] => Long-chain 3-oxoacyl-[acyl-carrier protein]. Reaction R13257 (OG579_12070, OG579_20335), as in step 3 of reaction sequence 11.
4. From the product of step 2: Long-chain acyl-[acyl-carrier protein] + Malonyl-[acyl-carrier protein] => Long-chain 3-oxoacyl-[acyl-carrier protein]. Reaction R13258 (OG579_04820), as in step 4 of reaction sequence 11.
5. Long-chain 3-oxoacyl-[acyl-carrier protein] => Long-chain (3R)-3-hydroxyacyl-[acyl-carrier protein]. Reaction R13259 (fabG1), as in step 5 of reaction sequence 11.
6. Long-chain (3R)-3-hydroxyacyl-[acyl-carrier protein] => Long-chain trans-2-enoyl-[acyl-carrier protein]. Reaction R13260. No gene is listed for this step.
7. Long-chain trans-2-enoyl-[acyl-carrier protein] => Long-chain acyl-[acyl-carrier protein]. Reaction R13261 (inhA), as in step 7 of reaction sequence 11.
8. From the product of step 2: Very-long-chain acyl-[acyl-carrier protein] + Malonyl-[acyl-carrier protein] => Very-long-chain 3-oxoacyl-[acyl-carrier protein]. Reaction R13262 (OG579_04820), as in step 8 of reaction sequence 11.
9. Very-long-chain 3-oxoacyl-[acyl-carrier protein] => Very-long-chain (3R)-3-hydroxyacyl-[acyl-carrier protein]. Reaction R13263 (fabG1), as in step 9 of reaction sequence 11.
10. Very-long-chain (3R)-3-hydroxyacyl-[acyl-carrier protein] => Very-long-chain trans-2-enoyl-[acyl-carrier protein]. Reaction R13264. No gene is listed for this step.
11. Very-long-chain trans-2-enoyl-[acyl-carrier protein] => Very-long-chain acyl-[acyl-carrier protein]. Reaction R13265 (inhA), as in step 11 of reaction sequence 11.
12. From the product of step 2: Ultra-long-chain mono-unsaturated acyl-[acyl-carrier protein] + Malonyl-[acyl-carrier protein] <=> Ultra-long-chain mono-unsaturated 3-oxo-fatty acyl-[acyl-carrier protein]. Reaction R13266 (OG579_04820), as in step 12 of reaction sequence 11.
13. Ultra-long-chain mono-unsaturated 3-oxo-fatty acyl-[acyl-carrier protein] <=> Ultra-long-chain mono-unsaturated (3R)-3-hydroxyacyl-[acyl-carrier protein]. Reaction R13267 (fabG1), as in step 13 of reaction sequence 11.
14. Ultra-long-chain mono-unsaturated (3R)-3-hydroxyacyl-[acyl-carrier protein] <=> Ultra-long-chain mono-unsaturated trans-2-enoyl-[acyl-carrier protein]. Reaction R13268. No gene is listed for this step.
15. Ultra-long-chain mono-unsaturated trans-2-enoyl-[acyl-carrier protein] <=> Ultra-long-chain mono-unsaturated acyl-[acyl-carrier protein]. Reaction R13269 (inhA), as in step 15 of reaction sequence 11.
16. From the product of step 2: Ultra-long-chain di-unsaturated acyl-[acyl-carrier protein] + Malonyl-[acyl-carrier protein] <=> Ultra-long-chain di-unsaturated 3-oxo-fatty acyl-[acyl-carrier protein]. Reaction R13270. No gene is listed for this step.
17. Ultra-long-chain di-unsaturated 3-oxo-fatty acyl-[acyl-carrier protein] <=> Ultra-long-chain di-unsaturated (3R)-3-hydroxyacyl-[acyl-carrier protein]. Ultra-long-chain di-unsaturated (3R)-3-hydroxyacyl-[acyl-carrier protein] + NADP+ <=> Ultra-long-chain di-unsaturated 3-oxo-fatty acyl-[acyl-carrier protein] + NADPH + H+ (R13271, EC 1.1.1.-). Catalysed by meromycolic acid 3-oxoacyl-[acyl-carrier protein] reductase: fabG1.
18. Ultra-long-chain di-unsaturated (3R)-3-hydroxyacyl-[acyl-carrier protein] <=> Ultra-long-chain di-unsaturated trans-2-enoyl-[acyl-carrier protein]. Reaction R13272. No gene is listed for this step.
19. Ultra-long-chain di-unsaturated trans-2-enoyl-[acyl-carrier protein] <=> Ultra-long-chain di-unsaturated acyl-[acyl-carrier protein]. Ultra-long-chain di-unsaturated acyl-[acyl-carrier protein] + NAD+ <=> Ultra-long-chain di-unsaturated trans-2-enoyl-[acyl-carrier protein] + NADH + H+ (R13273, EC 1.3.1.118). Catalysed by meromycolic acid enoyl-[acyl-carrier protein] reductase: inhA.

[Reaction sequence 56]
1. Uroporphyrinogen III <=> Precorrin 2. Reaction R03194 (cobA, OG579_08840), as in step 6 of reaction sequence 16.
2. Precorrin 2 <=> Precorrin 3A. S-Adenosyl-L-methionine + Precorrin 2 <=> S-Adenosyl-L-homocysteine + Precorrin 3A + H+ (R03948, EC 2.1.1.130). Catalysed by precorrin-2 C20-methyltransferase / precorrin-3B C17-methyltransferase: cobJ (OG579_02500).
3. Precorrin 3A <=> Precorrin 3B. Precorrin 3A + Oxygen + NADH + H+ <=> Precorrin 3B + NAD+ + H2O (R05217, EC 1.14.13.83). Catalysed by precorrin-3B synthase: cobG (OG579_02510).
4. Precorrin 3B <=> Precorrin 4. S-Adenosyl-L-methionine + Precorrin 3B <=> S-Adenosyl-L-homocysteine + Precorrin 4 (R05180, EC 2.1.1.131). Catalysed by precorrin-2 C20-methyltransferase / precorrin-3B C17-methyltransferase: cobJ.
5. Precorrin 4 <=> Precorrin 5. S-Adenosyl-L-methionine + Precorrin 4 <=> S-Adenosyl-L-homocysteine + Precorrin 5 (R05181, EC 2.1.1.133). Catalysed by precorrin-4/cobalt-precorrin-4 C11-methyltransferase: cobM (OG579_02490).
6. Precorrin 5 <=> Precorrin 6X. Precorrin 6X + Acetate + S-Adenosyl-L-homocysteine <=> Precorrin 5 + S-Adenosyl-L-methionine + H2O (R05219, EC 2.1.1.152). Catalysed by precorrin-6A synthase: cobF (OG579_19470).
7. Precorrin 6X <=> Precorrin 6Y. Precorrin 6Y + NADP+ <=> Precorrin 6X + NADPH + H+ (R05150, EC 1.3.1.54). Catalysed by precorrin-6A/cobalt-precorrin-6A reductase: OG579_02495.
8. Precorrin 6Y <=> Precorrin 8X. 2 S-Adenosyl-L-methionine + Precorrin 6Y <=> 2 S-Adenosyl-L-homocysteine + Precorrin 8X + CO2 (R05149, EC 2.1.1.132). Catalysed by precorrin-6B C5,15-methyltransferase / cobalt-precorrin-6B C5,C15-methyltransferase: cbiE (OG579_02485).
9. Precorrin 8X <=> Hydrogenobyrinate (R05177, EC 5.4.99.61). Catalysed by precorrin-8X/cobalt-precorrin-8 methylmutase: OG579_02505.
10. Hydrogenobyrinate <=> Hydrogenobyrinate a,c diamide. Hydrogenobyrinate + 2 L-Glutamine + 2 ATP + 2 H2O <=> Hydrogenobyrinate a,c diamide + 2 Orthophosphate + 2 L-Glutamate + 2 ADP (R05224, EC 6.3.5.9). Catalysed by cobyrinic acid a,c-diamide synthase: OG579_00860.
11. Hydrogenobyrinate a,c diamide <=> Cob(II)yrinate a,c diamide. Hydrogenobyrinate a,c diamide + Cobalt ion + ATP + H2O <=> Cob(II)yrinate a,c diamide + Orthophosphate + ADP + H+ (R05227, EC 6.6.1.2). Catalysed by cobaltochelatase CobN: cobN (OG579_02515).

[Reaction sequence 57 (genes listed for only part of it)]
1. L-Aspartate <=> 4-Phospho-L-aspartate. Reaction R00480 (OG579_14235), as in step 1 of reaction sequence 10.
2. 4-Phospho-L-aspartate <=> L-Aspartate 4-semialdehyde. Reaction R02291 (OG579_14240), as in step 2 of reaction sequence 10.
3. L-Aspartate 4-semialdehyde <=> L-Homoserine. Reaction R01773 (OG579_21815), as in step 3 of reaction sequence 21. Alternatively: Reaction R01775 (OG579_21815), as in step 3 of reaction sequence 21.
4. L-Homoserine <=> O-Succinyl-L-homoserine. Succinyl-CoA + L-Homoserine <=> CoA + O-Succinyl-L-homoserine (R01777, EC 2.3.1.46). Catalysed by homoserine O-acetyltransferase/O-succinyltransferase: OG579_21140.
5. O-Succinyl-L-homoserine <=> L-Cystathionine. O-Succinyl-L-homoserine + L-Cysteine <=> L-Cystathionine + Succinate (R03260, EC 2.5.1.48). Catalysed by cystathionine gamma-synthase: OG579_20680.
6. From the product of step 3: L-Homoserine <=> O-Phospho-L-homoserine. Reaction R01771 (thrB), as in step 4 of reaction sequence 21.
7. O-Phospho-L-homoserine <=> L-Cystathionine. Reaction R13363. No gene is listed for this step.
8. L-Cystathionine <=> L-Homocysteine. Reaction R01286. No gene is listed for this step.
9. L-Homocysteine <=> L-Methionine. 5-Methyltetrahydrofolate + L-Homocysteine <=> Tetrahydrofolate + L-Methionine (R00946, EC 2.1.1.13). Catalysed by 5-methyltetrahydrofolate--homocysteine methyltransferase: metH (OG579_02365). Alternatively: 5-Methyltetrahydropteroyltri-L-glutamate + L-Homocysteine <=> Tetrahydropteroyltri-L-glutamate + L-Methionine (R04405, EC 2.1.1.14). Catalysed by 5-methyltetrahydropteroyltriglutamate--homocysteine methyltransferase: metE (OG579_13215).

[Reaction sequence 58 (genes listed for only part of it)]
1. L-Glutamate <=> L-Glutamyl-tRNA(Glu). tRNA(Glu) + L-Glutamate + ATP <=> L-Glutamyl-tRNA(Glu) + Diphosphate + AMP (R05578, EC 6.1.1.17). Catalysed by glutamyl-tRNA synthetase: gltX (OG579_05450), gluQRS (OG579_13945).
2. L-Glutamyl-tRNA(Glu) <=> (S)-4-Amino-5-oxopentanoate. Reaction R04109 (OG579_08850), as in step 1 of reaction sequence 14.
3. (S)-4-Amino-5-oxopentanoate <=> 5-Aminolevulinate. Reaction R02272 (hemL), as in step 2 of reaction sequence 14.
4. 5-Aminolevulinate <=> Porphobilinogen. Reaction R00036 (hemB), as in step 3 of reaction sequence 14.
5. Porphobilinogen <=> Hydroxymethylbilane. Reaction R00084 (hemC), as in step 4 of reaction sequence 14.
6. Hydroxymethylbilane <=> Uroporphyrinogen III. Reaction R03165 (OG579_06740, OG579_08840), as in step 5 of reaction sequence 14.
7. Uroporphyrinogen III <=> Coproporphyrinogen III. Reaction R03197 (hemE), as in step 6 of reaction sequence 14.
8. Coproporphyrinogen III <=> Protoporphyrinogen IX. Reaction R03220 or R06895. No gene is listed for this step.
9. Protoporphyrinogen IX <=> Protoporphyrin. Protoporphyrinogen IX + 3 Oxygen <=> Protoporphyrin + 3 Hydrogen peroxide (R03222, EC 1.3.3.4). Catalysed by protoporphyrinogen/coproporphyrinogen III oxidase: OG579_01485.
10. Protoporphyrin <=> Heme. Protoporphyrin + Fe2+ <=> Heme + 2 H+ (R00310, EC 4.98.1.1). Catalysed by protoporphyrin/coproporphyrin ferrochelatase: OG579_02155.

[Reaction sequence 59 (genes listed for only part of it)]
1. GTP <=> 2,5-Diamino-6-(5-phospho-D-ribosylamino)pyrimidin-4(3H)-one. GTP + 4 H2O <=> Formate + 2,5-Diamino-6-(5-phospho-D-ribosylamino)pyrimidin-4(3H)-one + 2 Orthophosphate (R00425, EC 3.5.4.25). Catalysed by 3,4-dihydroxy 2-butanone 4-phosphate synthase / GTP cyclohydrolase II: OG579_01905.
2. 2,5-Diamino-6-(5-phospho-D-ribosylamino)pyrimidin-4(3H)-one <=> 5-Amino-6-(5'-phosphoribosylamino)uracil. 2,5-Diamino-6-(5-phospho-D-ribosylamino)pyrimidin-4(3H)-one + H2O <=> 5-Amino-6-(5'-phosphoribosylamino)uracil + Ammonia (R03459, EC 3.5.4.26). Catalysed by diaminohydroxyphosphoribosylaminopyrimidine deaminase / 5-amino-6-(5-phosphoribosylamino)uracil reductase: ribD (OG579_01895).
3. 5-Amino-6-(5'-phosphoribosylamino)uracil <=> 5-Amino-6-(5'-phospho-D-ribitylamino)uracil. 5-Amino-6-(5'-phospho-D-ribitylamino)uracil + NADP+ <=> 5-Amino-6-(5'-phosphoribosylamino)uracil + NADPH + H+ (R03458, EC 1.1.1.193). Catalysed by diaminohydroxyphosphoribosylaminopyrimidine deaminase / 5-amino-6-(5-phosphoribosylamino)uracil reductase: ribD.
4. 5-Amino-6-(5'-phospho-D-ribitylamino)uracil <=> 5-Amino-6-(1-D-ribitylamino)uracil. Reaction R07280. No gene is listed for this step.
5. New starting compound: D-Ribulose 5-phosphate <=> L-3,4-Dihydroxybutan-2-one 4-phosphate. D-Ribulose 5-phosphate <=> L-3,4-Dihydroxybutan-2-one 4-phosphate + Formate (R07281, EC 4.1.99.12). Catalysed by 3,4-dihydroxy 2-butanone 4-phosphate synthase / GTP cyclohydrolase II: OG579_01905.
6. 5-Amino-6-(1-D-ribitylamino)uracil + L-3,4-Dihydroxybutan-2-one 4-phosphate <=> 6,7-Dimethyl-8-(D-ribityl)lumazine. 5-Amino-6-(1-D-ribitylamino)uracil + L-3,4-Dihydroxybutan-2-one 4-phosphate <=> 6,7-Dimethyl-8-(D-ribityl)lumazine + 2 H2O + Orthophosphate (R04457, EC 2.5.1.78). Catalysed by 6,7-dimethyl-8-ribityllumazine synthase: ribH (OG579_01910).
7. 6,7-Dimethyl-8-(D-ribityl)lumazine <=> Riboflavin. 2 6,7-Dimethyl-8-(D-ribityl)lumazine <=> Riboflavin + 5-Amino-6-(1-D-ribitylamino)uracil (R00066, EC 2.5.1.9). Catalysed by riboflavin synthase: OG579_01900.
8. Riboflavin <=> FMN. ATP + Riboflavin <=> ADP + FMN (R00549, EC 2.7.1.26). Catalysed by riboflavin kinase / FMN adenylyltransferase: OG579_00950.
9. FMN <=> FAD. ATP + FMN <=> Diphosphate + FAD (R00161, EC 2.7.7.2). Catalysed by riboflavin kinase / FMN adenylyltransferase: OG579_00950.

[Reaction sequence 60 (genes listed for only part of it)]
1. Chorismate <=> Isochorismate (R01717, EC 5.4.4.2). Catalysed by isochorismate synthase: OG579_09635.
2. Isochorismate <=> 2-Succinyl-5-enolpyruvyl-6-hydroxy-3-cyclohexene-1-carboxylate. Isochorismate + 2-Oxoglutarate <=> 2-Succinyl-5-enolpyruvyl-6-hydroxy-3-cyclohexene-1-carboxylate + CO2 (R08165, EC 2.2.1.9). Catalysed by 2-succinyl-5-enolpyruvyl-6-hydroxy-3-cyclohexene-1-carboxylate synthase: menD (OG579_08270).
3. 2-Succinyl-5-enolpyruvyl-6-hydroxy-3-cyclohexene-1-carboxylate <=> (1R,6R)-6-Hydroxy-2-succinylcyclohexa-2,4-diene-1-carboxylate. Reaction R08166. No gene is listed for this step.
4. (1R,6R)-6-Hydroxy-2-succinylcyclohexa-2,4-diene-1-carboxylate <=> 2-Succinylbenzoate. 2-Succinylbenzoate + H2O <=> (1R,6R)-6-Hydroxy-2-succinylcyclohexa-2,4-diene-1-carboxylate (R04031, EC 4.2.1.113). Catalysed by o-succinylbenzoate synthase: OG579_07605.
5. 2-Succinylbenzoate <=> 2-Succinylbenzoyl-CoA. ATP + 2-Succinylbenzoate + CoA <=> AMP + Diphosphate + 2-Succinylbenzoyl-CoA (R04030, EC 6.2.1.26). Catalysed by o-succinylbenzoate---CoA ligase: menE (OG579_08545).
6. 2-Succinylbenzoyl-CoA <=> 1,4-Dihydroxy-2-naphthoyl-CoA. 2-Succinylbenzoyl-CoA <=> 1,4-Dihydroxy-2-naphthoyl-CoA + H2O (R07263, EC 4.1.3.36). Catalysed by naphthoate synthase: OG579_08325.
7. 1,4-Dihydroxy-2-naphthoyl-CoA <=> 1,4-Dihydroxy-2-naphthoate. 1,4-Dihydroxy-2-naphthoyl-CoA + H2O <=> 1,4-Dihydroxy-2-naphthoate + CoA (R07262, EC 3.1.2.28). Catalysed by 1,4-dihydroxy-2-naphthoyl-CoA hydrolase: OG579_03140.
8. 1,4-Dihydroxy-2-naphthoate + all-trans-Polyprenyl diphosphate <=> Demethylmenaquinol. all-trans-Polyprenyl diphosphate + 1,4-Dihydroxy-2-naphthoate <=> Demethylmenaquinol + Diphosphate + CO2 (R10757, EC 2.5.1.74). Catalysed by 1,4-dihydroxy-2-naphthoate polyprenyltransferase: OG579_08620.
9. Demethylmenaquinol <=> Menaquinol. Demethylmenaquinol + S-Adenosyl-L-methionine <=> Menaquinol + S-Adenosyl-L-homocysteine (R09736, EC 2.1.1.163). Catalysed by demethylmenaquinone methyltransferase / 2-methoxy-6-polyprenyl-1,4-benzoquinol methylase: OG579_08255.

[Reaction sequence 61 (genes listed for only part of it)]
1. Acetyl-CoA <=> Pyruvate. Reaction R01196 or R10866. No gene is listed for this step.
2. Pyruvate <=> Phosphoenolpyruvate. Reaction R00199 or R00206. No gene is listed for this step.
3. Phosphoenolpyruvate <=> Oxaloacetate. Orthophosphate + Oxaloacetate <=> H2O + Phosphoenolpyruvate + CO2 (R00345, EC 4.1.1.31). Catalysed by phosphoenolpyruvate carboxylase: ppc (OG579_01965).
  Alternative to steps 2-3: Pyruvate <=> Oxaloacetate. ATP + Pyruvate + HCO3- <=> ADP + Orthophosphate + Oxaloacetate (R00344, EC 6.4.1.1). Catalysed by pyruvate carboxylase: OG579_10435, OG579_15320.
4. Oxaloacetate <=> (S)-Malate. Reaction R00342. No gene is listed for this step.
5. (S)-Malate <=> Fumarate. Reaction R01082 (OG579_20825), as in step 9 of reaction sequence 6.
6. Fumarate <=> Succinate. Reaction R02164 (sdhA, OG579_21245, sdhC, OG579_21255), as in step 8 of reaction sequence 6.
7. Succinate <=> Succinyl-CoA. Reaction R00405 (sucD, sucC), as in step 7 of reaction sequence 6.
8. Succinyl-CoA <=> 2-Oxoglutarate. Reaction R01197. No gene is listed for this step.
9. 2-Oxoglutarate <=> Isocitrate. Reaction R00267 (OG579_18310), as in step 3 of reaction sequence 6.
10. Isocitrate <=> cis-Aconitate. Reaction R01900 (OG579_02115), as in step 2 of reaction sequence 6.
11. cis-Aconitate <=> Citrate. Reaction R01325 (OG579_02115), as in step 2 of reaction sequence 6.
12. Citrate <=> (3S)-Citryl-CoA. Reaction R01322. No gene is listed for this step.
13. (3S)-Citryl-CoA <=> Oxaloacetate + Acetyl-CoA. Reaction R00354. No gene is listed for this step.

[Reaction sequence 62 (genes listed for only part of it)]
1. Cob(II)yrinate a,c diamide <=> Adenosyl cobyrinate a,c diamide. 2 ATP + 2 Cob(II)yrinate a,c diamide + [Reduced NADPH---hemoprotein reductase] <=> 2 Triphosphate + 2 Adenosyl cobyrinate a,c diamide + [Oxidized NADPH---hemoprotein reductase] (R12184, EC 2.5.1.17). Catalysed by cob(I)alamin adenosyltransferase: OG579_21915; cob(I)alamin adenosyltransferase: cobO (OG579_00855).
2. Adenosyl cobyrinate a,c diamide <=> Adenosyl cobyrinate hexaamide. Adenosyl cobyrinate a,c diamide + 4 L-Glutamine + 4 ATP + 4 H2O <=> Adenosyl cobyrinate hexaamide + 4 L-Glutamate + 4 Orthophosphate + 4 ADP (R05225, EC 6.3.5.10). Catalysed by adenosylcobyric acid synthase: OG579_00810.
3. Adenosyl cobyrinate hexaamide <=> Adenosyl cobinamide. ATP + Adenosyl cobyrinate hexaamide + (R)-1-Aminopropan-2-ol <=> ADP + Orthophosphate + Adenosyl cobinamide (R07302, EC 6.3.1.10). Catalysed by adenosylcobinamide-phosphate synthase: OG579_04745.
4. Adenosyl cobinamide <=> Adenosyl cobinamide phosphate. Reaction R05221 or R06558. No gene is listed for this step.
  Alternative to steps 3-4: Adenosyl cobyrinate hexaamide <=> Adenosyl cobinamide phosphate. Adenosyl cobyrinate hexaamide + D-1-Aminopropan-2-ol O-phosphate + ATP <=> Adenosyl cobinamide phosphate + ADP + Orthophosphate (R06529, EC 6.3.1.10). Catalysed by adenosylcobinamide-phosphate synthase: OG579_04745.
5. Adenosyl cobinamide phosphate <=> Adenosine-GDP-cobinamide. Reaction R05222. No gene is listed for this step.
6. New starting compound: Dimethylbenzimidazole <=> N1-(5-Phospho-alpha-D-ribosyl)-5,6-dimethylbenzimidazole. Nicotinate D-ribonucleotide + Dimethylbenzimidazole <=> Nicotinate + N1-(5-Phospho-alpha-D-ribosyl)-5,6-dimethylbenzimidazole + H+ (R04148, EC 2.4.2.21). Catalysed by nicotinate-nucleotide--dimethylbenzimidazole phosphoribosyltransferase: cobT (OG579_04555).
7. N1-(5-Phospho-alpha-D-ribosyl)-5,6-dimethylbenzimidazole <=> alpha-Ribazole. N1-(5-Phospho-alpha-D-ribosyl)-5,6-dimethylbenzimidazole + H2O <=> alpha-Ribazole + Orthophosphate (R04594, EC 3.1.3.73). Catalysed by ribonuclease H / adenosylcobalamin/alpha-ribazole phosphatase: OG579_04705.
8. Adenosine-GDP-cobinamide + alpha-Ribazole <=> Cobamide coenzyme. Cobamide coenzyme + GMP <=> Adenosine-GDP-cobinamide + alpha-Ribazole (R05223, EC 2.7.8.26). Catalysed by adenosylcobinamide-GDP ribazoletransferase: OG579_04560.

[Reaction sequence 63]
1. Chorismate <=> Anthranilate. Chorismate + Ammonia <=> Anthranilate + Pyruvate + H2O (R00985, EC 4.1.3.27). Catalysed by anthranilate synthase component I: OG579_03980. Alternatively: Chorismate + L-Glutamine <=> Anthranilate + Pyruvate + L-Glutamate (R00986, EC 4.1.3.27). Catalysed by anthranilate synthase component I: OG579_03980.
2. Anthranilate <=> N-(5-Phospho-D-ribosyl)anthranilate. N-(5-Phospho-D-ribosyl)anthranilate + Diphosphate <=> Anthranilate + 5-Phospho-alpha-D-ribose 1-diphosphate (R01073, EC 2.4.2.18). Catalysed by anthranilate phosphoribosyltransferase: trpD (OG579_04485).
3. N-(5-Phospho-D-ribosyl)anthranilate <=> 1-(2-Carboxyphenylamino)-1-deoxy-D-ribulose 5-phosphate (R03509, EC 5.3.1.24). Catalysed by phosphoribosyl isomerase A: priA.
4. 1-(2-Carboxyphenylamino)-1-deoxy-D-ribulose 5-phosphate <=> Indoleglycerol phosphate. 1-(2-Carboxyphenylamino)-1-deoxy-D-ribulose 5-phosphate <=> Indoleglycerol phosphate + CO2 + H2O (R03508, EC 4.1.1.48). Catalysed by indole-3-glycerol phosphate synthase: trpC (OG579_03970).
5. Indoleglycerol phosphate <=> L-Tryptophan. L-Serine + Indoleglycerol phosphate <=> L-Tryptophan + D-Glyceraldehyde 3-phosphate + H2O (R02722, EC 4.2.1.20). Catalysed by tryptophan synthase alpha chain: trpA (OG579_03960); tryptophan synthase beta chain: trpB (OG579_03965).

[Reaction sequence 64]
1. L-Glutamine <=> Carbamoyl phosphate. 2 ATP + L-Glutamine + HCO3- + H2O <=> 2 ADP + Orthophosphate + L-Glutamate + Carbamoyl phosphate (R00575, EC 6.3.5.5). Catalysed by carbamoyl-phosphate synthase large subunit: carB (OG579_01835); carbamoyl-phosphate synthase small subunit: carA (OG579_01830).
2. Carbamoyl phosphate <=> N-Carbamoyl-L-aspartate. Carbamoyl phosphate + L-Aspartate <=> Orthophosphate + N-Carbamoyl-L-aspartate (R01397, EC 2.1.3.2). Catalysed by aspartate carbamoyltransferase catalytic subunit: OG579_01815.
3. N-Carbamoyl-L-aspartate <=> (S)-Dihydroorotate. (S)-Dihydroorotate + H2O <=> N-Carbamoyl-L-aspartate (R01993, EC 3.5.2.3). Catalysed by dihydroorotase: OG579_01820.
4. (S)-Dihydroorotate <=> Orotate. (S)-Dihydroorotate + Quinone <=> Orotate + Hydroquinone (R01868, EC 1.3.5.2). Catalysed by dihydroorotate dehydrogenase: OG579_02300.
5. Orotate + 5-Phospho-alpha-D-ribose 1-diphosphate <=> Orotidine 5'-phosphate. Orotidine 5'-phosphate + Diphosphate <=> Orotate + 5-Phospho-alpha-D-ribose 1-diphosphate (R01870, EC 2.4.2.10). Catalysed by orotate phosphoribosyltransferase: pyrE (OG579_09850), OG579_17465.
6. Orotidine 5'-phosphate <=> UMP. Orotidine 5'-phosphate <=> UMP + CO2 (R00965, EC 4.1.1.23). Catalysed by orotidine-5'-phosphate decarboxylase: pyrF (OG579_01840).

[Reaction sequence 65]
1. 5-Amino-6-(1-D-ribitylamino)uracil <=> 5-Amino-5-(4-hydroxybenzyl)-6-(D-ribitylimino)-5,6-dihydrouracil. 5-Amino-6-(1-D-ribitylamino)uracil + L-Tyrosine + S-Adenosyl-L-methionine <=> 5-Amino-5-(4-hydroxybenzyl)-6-(D-ribitylimino)-5,6-dihydrouracil + Iminoglycine + L-Methionine + 5'-Deoxyadenosine (R12161, EC 2.5.1.147). Catalysed by FO synthase: OG579_06020.
2. 5-Amino-5-(4-hydroxybenzyl)-6-(D-ribitylimino)-5,6-dihydrouracil <=> 7,8-Didemethyl-8-hydroxy-5-deazariboflavin. 5-Amino-5-(4-hydroxybenzyl)-6-(D-ribitylimino)-5,6-dihydrouracil + S-Adenosyl-L-methionine <=> 7,8-Didemethyl-8-hydroxy-5-deazariboflavin + Ammonia + L-Methionine + 5'-Deoxyadenosine (R12162, EC 4.3.1.32). Catalysed by FO synthase: OG579_06020.
3. New starting compound: (2S)-2-Phospholactate <=> (2S)-Lactyl-2-diphospho-5'-guanosine. (2S)-2-Phospholactate + GTP <=> (2S)-Lactyl-2-diphospho-5'-guanosine + Diphosphate (R09397, EC 2.7.7.68). Catalysed by 2-phospho-L-lactate/phosphoenolpyruvate guanylyltransferase: cofC (OG579_05390).
4. (2S)-Lactyl-2-diphospho-5'-guanosine + 7,8-Didemethyl-8-hydroxy-5-deazariboflavin <=> Coenzyme F420-0. 7,8-Didemethyl-8-hydroxy-5-deazariboflavin + (2S)-Lactyl-2-diphospho-5'-guanosine <=> Coenzyme F420-0 + GMP (R09398, EC 2.7.8.28). Catalysed by LPPG:FO 2-phospho-L-lactate transferase: cofD (OG579_05885).
5. Coenzyme F420-0 <=> Coenzyme F420-1. Coenzyme F420-0 + GTP + L-Glutamate <=> Coenzyme F420-1 + GDP + Orthophosphate (R09399, EC 6.3.2.31). Catalysed by dehydro coenzyme F420 reductase / coenzyme F420-0:L-glutamate ligase / coenzyme F420-1:gamma-L-glutamate ligase: OG579_05890.
6. Coenzyme F420-1 <=> Coenzyme F420. Coenzyme F420-1 + GTP + L-Glutamate <=> Coenzyme F420 + GDP + Orthophosphate (R09400, EC 6.3.2.34). Catalysed by dehydro coenzyme F420 reductase / coenzyme F420-0:L-glutamate ligase / coenzyme F420-1:gamma-L-glutamate ligase: OG579_05890.

[Reaction sequence 66 (genes listed for only part of it)]
1. Sulfur-carrier protein <=> Adenylyl-[sulfur-carrier protein]. Reaction R07459. No gene is listed for this step.
2. Adenylyl-[sulfur-carrier protein] <=> Thiocarboxy-[sulfur-carrier protein]. Reaction R07461. No gene is listed for this step.
3. New starting compound: Glycine <=> Iminoglycine. Glycine + Oxygen <=> Iminoglycine + Hydrogen peroxide (R07463, EC 1.4.3.19). Catalysed by glycine oxidase: thiO (OG579_16120).
4. 1-Deoxy-D-xylulose 5-phosphate + Iminoglycine + Thiocarboxy-[sulfur-carrier protein] <=> 2-[(2R,5Z)-2-Carboxy-4-methylthiazol-5(2H)-ylidene]ethyl phosphate. 1-Deoxy-D-xylulose 5-phosphate + Iminoglycine + Thiocarboxy-[sulfur-carrier protein] <=> 2-[(2R,5Z)-2-Carboxy-4-methylthiazol-5(2H)-ylidene]ethyl phosphate + Sulfur-carrier protein + 2 H2O (R10247, EC 2.8.1.10). Catalysed by thiazole synthase: OG579_16130.
5. 2-[(2R,5Z)-2-Carboxy-4-methylthiazol-5(2H)-ylidene]ethyl phosphate <=> 2-(2-Carboxy-4-methylthiazol-5-yl)ethyl phosphate. Reaction R09977. No gene is listed for this step.
6. New starting compound: Aminoimidazole ribotide <=> 4-Amino-2-methyl-5-(phosphooxymethyl)pyrimidine. Aminoimidazole ribotide + S-Adenosyl-L-methionine <=> 4-Amino-2-methyl-5-(phosphooxymethyl)pyrimidine + 5'-Deoxyadenosine + L-Methionine + Formate + CO (R03472, EC 4.1.99.17). Catalysed by phosphomethylpyrimidine synthase: thiC (OG579_16155).
7. 4-Amino-2-methyl-5-(phosphooxymethyl)pyrimidine <=> 4-Amino-5-hydroxymethyl-2-methylpyrimidine diphosphate. ATP + 4-Amino-2-methyl-5-(phosphooxymethyl)pyrimidine <=> ADP + 4-Amino-5-hydroxymethyl-2-methylpyrimidine diphosphate (R04509, EC 2.7.4.7). Catalysed by hydroxymethylpyrimidine/phosphomethylpyrimidine kinase: thiD (OG579_16150).
8. 4-Amino-5-hydroxymethyl-2-methylpyrimidine diphosphate + 2-(2-Carboxy-4-methylthiazol-5-yl)ethyl phosphate <=> Thiamin monophosphate. 4-Amino-5-hydroxymethyl-2-methylpyrimidine diphosphate + 2-(2-Carboxy-4-methylthiazol-5-yl)ethyl phosphate <=> Thiamin monophosphate + Diphosphate + CO2 (R10712, EC 2.5.1.3). Catalysed by thiamine-phosphate pyrophosphorylase: thiE (OG579_16115).
9. Thiamin monophosphate <=> Thiamin diphosphate. ATP + Thiamin monophosphate <=> ADP + Thiamin diphosphate (R00617, EC 2.7.4.16). Catalysed by thiamine-monophosphate kinase: OG579_05370.

[Reaction sequence 67 (genes listed for only part of it)]
1. L-Leucine <=> 4-Methyl-2-oxopentanoate. L-Leucine + 2-Oxoglutarate <=> 4-Methyl-2-oxopentanoate + L-Glutamate (R01090, EC 2.6.1.42). Catalysed by branched-chain amino acid aminotransferase: OG579_04565.
2. 4-Methyl-2-oxopentanoate + Enzyme N6-(lipoyl)lysine => [Dihydrolipoyllysine-residue (2-methylpropanoyl)transferase] S-(3-methylbutanoyl)dihydrolipoyllysine. Reaction R07601 then R07602. No gene is listed for this step.
3. [Dihydrolipoyllysine-residue (2-methylpropanoyl)transferase] S-(3-methylbutanoyl)dihydrolipoyllysine <=> 3-Methylbutanoyl-CoA + Enzyme N6-(dihydrolipoyl)lysine. Reaction R04097. No gene is listed for this step.
4. Enzyme N6-(dihydrolipoyl)lysine <=> Enzyme N6-(lipoyl)lysine. Reaction R07618 (lpdA), as in step 6 of reaction sequence 6.
5. From the product of step 3: 3-Methylbutanoyl-CoA <=> 3-Methylcrotonyl-CoA. 3-Methylbutanoyl-CoA + FAD <=> 3-Methylcrotonyl-CoA + FADH2 (R04095, EC 1.3.8.7). Catalysed by acyl-CoA dehydrogenase: OG579_06490, OG579_07725, OG579_10220, OG579_11185, OG579_18195.

This pathway is Metabolic pathways - Williamsia herbipolensis.
KEGG pathway whr01100
